Purine metabolism in an organism or community that the file does not name
Subsystem of MEint4252 (joshamilton/Hamilton_acI_2017), a genome-scale metabolic model of an organism or community that the file does not name. It holds 18 reactions and 13 genes.
The model file names no subsystems; reactions are grouped by the subsystem or pathway that their identifiers have in BiGG, VMH, KEGG or MetaCyc, so a group may be only a fragment of its pathway.

reaction | equation | compartment | EC | gene rule | PMID
Deoxyguanosine:orthophosphate ribosyltransferase | Deoxyguanosine <-> Guanine + deoxyribose-1-phosphate | cytosol | 2.4.2.1, 2.4.2.4 | MEint4252_CDS_1962 | -
GMP:pyrophosphate phosphoribosyltransferase | PRPP + Guanine -> GMP | cytosol | 2.4.2.22, 2.4.2.7, 2.4.2.8 | MEint4252_CDS_1467 | -
guanosine:orthophosphate ribosyltransferase | Guanosine <-> Guanine + Ribose 1-phosphate | cytosol | 2.4.2.1, 2.4.2.15 | MEint4252_CDS_1962 | -
Xanthosine:orthophosphate ribosyltransferase | Xanthosine <-> XAN + Ribose 1-phosphate | cytosol | 2.4.2.-, 2.4.2.1 | MEint4252_CDS_1962 | -
XMP:pyrophosphate phosphoribosyltransferase | PRPP + XAN -> XMP | cytosol | 2.4.2.22, 2.4.2.8 | MEint4252_CDS_1467 | -
IMP:NAD+ oxidoreductase | IMP <-> XMP | cytosol | 1.1.1.205 | MEint4252_CDS_2134 or MEint4252_CDS_1610 or MEint4252_CDS_1633 or MEint4252_CDS_1478 | -
Adenosine:orthophosphate ribosyltransferase | Adenosine <-> Adenine + Ribose 1-phosphate | cytosol | 2.4.2.1 | MEint4252_CDS_1962 | -
Deoxyadenosine:orthophosphate ribosyltransferase | Deoxyadenosine <-> Adenine + deoxyribose-1-phosphate | cytosol | 2.4.2.1 | MEint4252_CDS_1962 | -
Deoxyinosine:orthophosphate ribosyltransferase | Deoxyinosine <-> HYXN + deoxyribose-1-phosphate | cytosol | 2.4.2.1, 2.4.2.4 | MEint4252_CDS_1962 | -
IMP:pyrophosphate phosphoribosyltransferase | PRPP + HYXN -> IMP | cytosol | 2.4.2.8 | MEint4252_CDS_1467 | -
IMP 1,2-hydrolase (decyclizing) | IMP <-> FAICAR | cytosol | 2.1.2.3, 3.5.4.10 | MEint4252_CDS_1418 and MEint4252_CDS_1418 | -
10-Formyltetrahydrofolate:5'-phosphoribosyl-5-amino-4- | AICAR <-> FAICAR | cytosol | 2.1.2.3 | MEint4252_CDS_1418 and MEint4252_CDS_1418 | -
inosine:orthophosphate ribosyltransferase | Inosine <-> HYXN + Ribose 1-phosphate | cytosol | 2.4.2.1, 2.4.2.15 | MEint4252_CDS_1962 | -
Deoxyadenosine aminohydrolase | Deoxyadenosine -> Deoxyinosine | cytosol | 3.5.4.4 | MEint4252_CDS_1960 | -
ATP:sulfate adenylyltransferase | ATP <-> APS | cytosol | 2.7.7.4 | MEint4252_CDS_1766 or MEint4252_CDS_1767 | -
ATP:GTP 3'-pyrophosphotransferase | GTP <-> Guanosine 5'-triphosphate,3'-diphosphate | cytosol | 2.7.6.5 | MEint4252_CDS_1134 | -
Adenosine aminohydrolase | Adenosine -> Inosine | cytosol | 3.5.4.4 | MEint4252_CDS_1960 | -
1-(5-Phospho-D-ribosyl)-5-amino-4-imidazolecarboxylate carboxy-lyase | 5'-Phosphoribosyl-4-carboxy-5-aminoimidazole -> AIR | cytosol | 4.1.1.21 | MEint4252_CDS_1382 or MEint4252_CDS_1383 | -

Genes: MEint4252_CDS_1962, MEint4252_CDS_1960, MEint4252_CDS_1766, MEint4252_CDS_1767, MEint4252_CDS_1418, MEint4252_CDS_1467, MEint4252_CDS_1134, MEint4252_CDS_2134, MEint4252_CDS_1610, MEint4252_CDS_1633, MEint4252_CDS_1478, MEint4252_CDS_1382, MEint4252_CDS_1383